Exchange/demand reaction in Acinetobacter baumannii NIPH 527
Subsystem of AGORA2 Acinetobacter baumannii NIPH 527, a genome-scale metabolic model of Acinetobacter baumannii NIPH 527, version 2.01. It holds 154 reactions and 110 genes.

reaction | equation | compartment | EC | gene rule | PMID
DM_atp_c_: Demand for ATP, Cytosolic | ATP + Water => ADP + proton + hydrogenphosphate | cytosol | - | - | -
dreplication: DNA replication | => DNA replication | cytosol | - | F921_RS04645 and unknown gene and (F921_RS21910 or F921_RS06565 or F921_RS05655) and unknown gene and F921_RS20185 and F921_RS16120 and F921_RS04635 and (F921_RS06840 or F921_RS05660) and F921_RS16630 and F921_RS23140 and F921_RS22260 and F921_RS20315 and unknown gene and F921_RS20385 and F921_RS20320 and F921_RS17390 and F921_RS20375 and F921_RS04630 and F921_RS05240 and F921_RS21515 and F921_RS10270 and unknown gene and (F921_RS13670 or F921_RS04900) | -
pbiosynthesis: Protein biosynthesis | => Protein biosynthesis | cytosol | - | F921_RS07665 and F921_RS24250 and F921_RS13050 and F921_RS21590 and F921_RS09725 and F921_RS18435 and F921_RS12575 and F921_RS07440 and F921_RS09720 and F921_RS09875 and F921_RS21505 and F921_RS07875 and F921_RS07455 and F921_RS21860 and F921_RS20480 and F921_RS07855 and F921_RS21140 and F921_RS07890 and F921_RS21145 and F921_RS07990 and F921_RS21865 and F921_RS22665 and (F921_RS11120 or F921_RS22155) and F921_RS07860 and unknown gene and F921_RS07870 and F921_RS07230 and F921_RS09660 and F921_RS07865 and F921_RS07885 and F921_RS20055 and F921_RS07895 and F921_RS07905 and F921_RS11585 and F921_RS09110 and F921_RS07925 and F921_RS07940 and F921_RS17975 and F921_RS19400 and F921_RS13040 and F921_RS21170 and F921_RS22300 and F921_RS07920 and F921_RS20060 and F921_RS07945 and F921_RS09105 and F921_RS08285 and F921_RS07980 and F921_RS07965 and F921_RS07900 and F921_RS07915 and F921_RS22670 and F921_RS07970 and F921_RS07910 and F921_RS23455 and F921_RS07880 and F921_RS07975 and F921_RS07935 and F921_RS13045 and F921_RS15930 and F921_RS09740 and F921_RS04750 and F921_RS21125 and F921_RS08545 and F921_RS04695 and F921_RS22660 and F921_RS07660 and F921_RS09100 and F921_RS07950 and F921_RS08280 and F921_RS21120 and F921_RS07930 and F921_RS07955 and (F921_RS24035 or F921_RS24005) and unknown gene and F921_RS20295 and F921_RS21085 | -
rtranscription: RNA transcription | => RNA transcription | cytosol | - | F921_RS22655 and unknown gene and F921_RS09790 and F921_RS10625 and unknown gene and F921_RS07450 and F921_RS22415 and F921_RS24245 and unknown gene and F921_RS22650 and F921_RS07985 and F921_RS11505 and F921_RS08400 | -
Boundary reactions, cytosol, leaves the system: 4-Hydroxy-benzyl alcohol; 5-deoxyribose; 5-Methylthio-D-ribose; S-Adenosyl-4-methylthio-2-oxobutanoate; Sodium; Biotin; 5-Deoxyadenosine; [ThiS protein].
Boundary reactions, extracellular space, both ways: 2-Hydroxyphenylacetate; 4-Aminobutanoate; 4-hydroxyphenylacetate; 7-Aminoclonazepam; Malonate; L-cysteate(1-); Acetate; Acetoacetate; Acetaldehyde; N-acetyl-D-glucosamine; Adenine; 2-Oxoglutarate; D-alanine; L-alanine; L-alanyl-L-aspartate; L-alanyl-L-glutamine; L-alanyl-L-glutamate; L-alanylglycine; L-alanyl-L-histidine; L-alanyl-L-leucine; L-alanyl-L-threonine; Allantoin; 7-Amino Nitrozepam; Arbutin; L-arginine; L-aspartate; (R)-3-hydroxybutyrate; Butyrate; butanesulfonate; calcium(2+); Cadmium; L-cysteinylglycine; Chloramphenicol; Choline; Chloride; Carbon dioxide; Co2+; cytosine; Cu2+; Cyanate; Clonazepam; ethanesulfonate; Ethanol; Fe2+; Fe3+; Ferrichrome; D-Fructose; Fumarate; D-Galactarate; D-Galactonate; galactitol; D-Glucosamine; glycolaldehyde; D-glucose; D-glucarate(2-); L-glutamate; Glycine; Glycyl-L-asparagine; Glycyl-L-aspartate; glycine betaine; Gly-Cys; Glycyl-L-glutamine; Glycyl-L-glutamate; Glycylleucine; Glycyl-L-methionine; Glycylphenylalanine; Glycylproline; Glycyl-L-tyrosine; proton; Water; Hexadecanoate (n-C16:0); hexanesulfonate; Hg2+; L-histidine; Hypoxanthine; L-isoleucine; Isethionic acid; potassium; D-lactate; L-lactate; L-leucine; L-lysine; L-malate; Maltose; D-Mannose; methanol; D-Methionine; L-methionine; L-methionyl-L-alanine; L-methionine-R-sulfoxide; L-Methionine Sulfoxide; magnesium; Mn2+; D-Mannitol; 3-(n-Morpholino)Propanesulfonic Acid; Menaquinone 8; methanesulfonate; Sodium; Nicotinate; Nitrosochloramphenicol; Ammonium; Nitrite; Nitrate; Nitrazepam, Benzalin, Neozepam; O2; octadecanoate (n-C18:0); Ornithine; oxalate(2-); phenylacetate; Lead; L-phenylalanine; Protoheme; keto-phenylpyruvate; hydrogenphosphate; Pimelate; (R)-Pantothenate; Diphosphate; L-proline; Riboflavin; Salicin; D-glucitol; D-serine; L-serine; sulfate; Spermidine; Succinate; Sucrose; sulfoacetate; Taurine; Thiamin; Trehalose; L-tryptophan; thiosulfate(2-); tetradecanoate (n-C14:0); L-tyrosine; uracil; L-valine; Xanthine; Zinc.
Boundary reactions, cytosol, both ways: Produced biomass; Sulfur; Thiocarboxy-[ThiS protein].